One subsystem of 61647.65 (emmamglass/ProbioticsAndWomensHealth), a genome-scale metabolic model of Pluralibacter gergoviae: 3 reactions and 1 gene.
The model file names no subsystems; reactions are grouped by the subsystem or pathway that their identifiers have in BiGG, VMH, KEGG or MetaCyc, so a group may be only a fragment of its pathway.

reaction | equation | compartment | EC | gene rule | PMID
(-)-Limonene,NADPH:oxygen oxidoreductase (6-hydroxylating) | NADPH + O2 + H+ + Limonene => (-)-trans-Carveol + H2O + NADP | cytosol | 1.14.13.48 | ag:AAC25032 | -
Carveol Dehydrogenase | NADP + (-)-trans-Carveol <=> Carvol + NADPH + H+ | cytosol | 1.1.1.243 | ag:AAC25032 | -
(-)-Limonene,NADPH:oxygen oxidoreductase (7-hydroxylating) | NADPH + O2 + H+ + Limonene => Perillyl alcohol + H2O + NADP | cytosol | 1.14.13.49 | ag:AAC25032 | -

Subsystem: Monoterpenoid biosynthesis